Nucleotide salvage pathway in Streptococcus equinus ATCC 9812
Subsystem of AGORA2 Streptococcus equinus ATCC 9812, a genome-scale metabolic model of Streptococcus equinus ATCC 9812, version 2.01. It holds 4 reactions and 4 genes.

1. Adenine Phosphoribosyltransferase (ADPT), EC 2.4.2.7, 2.4.2.8
   Adenine + 5-Phospho-alpha-D-ribose 1-diphosphate -> AMP + Diphosphate  (cytosol)
   Genes: 525379.3.peg.1174

2. Guanine Phosphoribosyltransferase (GUAPRT), EC 2.4.2.22, 2.4.2.7, 2.4.2.8
   Guanine + 5-Phospho-alpha-D-ribose 1-diphosphate -> GMP + Diphosphate  (cytosol)
   Genes: 525379.3.peg.1014

3. Hypoxanthine Phosphoribosyltransferase (Hypoxanthine) (HXPRT), EC 2.4.2.8
   Hypoxanthine + 5-Phospho-alpha-D-ribose 1-diphosphate -> IMP + Diphosphate  (cytosol)
   Genes: 525379.3.peg.1014

4. uracil phosphoribosyltransferase (UPPRT), EC 2.4.2.9
   5-Phospho-alpha-D-ribose 1-diphosphate + uracil -> Diphosphate + UMP  (cytosol)
   Genes: 525379.3.peg.315 or (525379.3.peg.315 and 525379.3.peg.643)